Chloroalkane and chloroalkene degradation in Bifidobacterium animalis subsp. lactis (strain DSM 10140 / JCM 10602 / LMG 18314)
Subsystem of Path2Models BMID000000141294, a genome-scale metabolic model of Bifidobacterium animalis subsp. lactis (strain DSM 10140 / JCM 10602 / LMG 18314). It holds 3 reactions and 3 genes.
The model assigns no subsystems; reactions are grouped by the KEGG pathway of their KEGG reaction, so a group may be only a fragment of its pathway. Arrows are two-way because the pipeline did not curate directions.

1. trans-3-Chloro-2-propene-1-ol:NAD+ oxidoreductase (MNXR15972_i), EC 1.1.1.1
   H(+) + NADH(2-) + trans-3-Chloroallyl aldehyde ⇌ 3-chloroprop-2-en-1-ol + NAD(+)  (intracellular)
   Genes: BALAT_RS00620 or adhE
   KEGG R05233

2. cis-3-chloro-2-propene-1-ol:NAD+ oxidoreductase (MNXR15973_i), EC 1.1.1.1
   H(+) + NADH(2-) + cis-3-Chloroallyl aldehyde ⇌ cis-3-chloroprop-2-en-1-ol + NAD(+)  (intracellular)
   Genes: BALAT_RS00620 or adhE
   KEGG R05234

3. Chloroacetic acid halidohydrolase (MNXR9912_i), EC 3.8.1.10, 3.8.1.2, 3.8.1.3, 3.8.1.9
   H(+) + glycolate + Cl(-) ⇌ chloroacetate + H2O  (intracellular)
   Genes: BALAT_RS02385
   KEGG R05287